Nucleotide salvage pathway in Acinetobacter baumannii AB 2008 15 69
Subsystem of AGORA2 Acinetobacter baumannii AB 2008 15 69, a genome-scale metabolic model of Acinetobacter baumannii AB 2008 15 69, version 2.01. It holds 3 reactions and 2 genes.

- Guanine + 5-Phospho-alpha-D-ribose 1-diphosphate -> GMP + Diphosphate in the cytosol. Guanine Phosphoribosyltransferase (EC 2.4.2.22, 2.4.2.7, 2.4.2.8), encoded by B754_RS0115080. Rhea 25427; KEGG R01229; MetaNetX MNXR100409.
- Hypoxanthine + 5-Phospho-alpha-D-ribose 1-diphosphate -> IMP + Diphosphate in the cytosol. Hypoxanthine Phosphoribosyltransferase (Hypoxanthine) (EC 2.4.2.8), encoded by B754_RS0115080. Rhea 17976; KEGG R01132; MetaNetX MNXR100752.
- 5-Phospho-alpha-D-ribose 1-diphosphate + uracil -> Diphosphate + UMP in the cytosol. uracil phosphoribosyltransferase (EC 2.4.2.9), encoded by B754_RS0119300 and unknown gene. KEGG R00966; MetaNetX MNXR105142.

Genes: B754_RS0115080, B754_RS0119300